SYN (opencobra/COBRA.papers): Nucleotide interconversion
Organism: Homo sapiens
64 reactions and 106 genes.

1. Adenylate Kinase, Mitochondrial, EC 2.7.4.3
   ATP + AMP <=> 2 ADP  (mitochondrion)
   Genes: AK4 or AK4 or AK2 or AK2 or AK2 or AK4
   Evidence: PMID 11485571, 195572, 8843353, 9434148

2. Adenylate Cyclase, EC 4.6.1.1
   ATP => Diphosphate + 3,5-Cyclic Adenosine Monophosphate  (cytosol)
   Genes: ADCY6 or ADCY10 or ADCY3 or ADCY6 or ADCY8 or ADCY2 or ADCY7 or ADCY1 or ADCY4 or ADCY9 or ADCY5
   Evidence: PMID 10481931, 11299302, 11423534, 11840511, 12503609, 12609998, 12623444, 1427768, 14996950, 15547246, 7860067, 7959689, 8076676

3. 3', 5'-Cyclic-Nucleotide Phosphodiesterase, EC 3.1.4.17
   H2O + 3,5-Cyclic Adenosine Monophosphate => H+ + AMP  (cytosol)
   Genes: PDE3A or PDE4B or PDE8A or PDE1B or PDE7A or PDE4C or PDE7A or PDE1C or PDE4D or PDE1A or PDE3B or PDE8A or PDE10A or PDE8A or PDE3B or PDE4A or PDE2A or PDE1A or PDE8A or PDE8A or PDE7B or PDE11A or PDE8B
   Evidence: PMID 10725373, 10872825, 10906126, 10952971, 11050148, 11114167, 12038792, 12135876, 12154085, 12388353, 12681444, 12764607, 14604994, 15147193, 15272012, 15480303, 8884271, 9210593, 9419816

4. Adenosine Kinase, Mitochondrial, EC 2.7.1.20
   ATP + Adenosine => H+ + ADP + AMP  (mitochondrion)

5. Adenosine Monophosphate Deaminase, EC 3.5.4.6
   H2O + H+ + AMP => Ammonium + Inosine-5'-Monophosphate  (cytosol)
   Genes: AMPD2 or AMPD1 or AMPD2 or AMPD3 or AMPD2
   Evidence: PMID 1400401, 2345176

6. Adenylosuccinate Synthase, EC 6.3.4.4
   L-Aspartate + GTP + Inosine-5'-Monophosphate => 2 H+ + Orthophosphate + GDP + N6-(1,2-Dicarboxyethyl)-Adenosine Monophosphate  (cytosol)
   Genes: ADSS2 or ADSS1 or ADSS1
   Evidence: PMID 1592113

7. Adenylosuccinate Lyase, EC 4.3.2.2
   N6-(1,2-Dicarboxyethyl)-Adenosine Monophosphate => AMP + Fumarate  (cytosol)
   Genes: ADSL or ADSL
   Evidence: PMID 1302001, 2004782

8. Adentylate Kinase (GTP), EC 2.7.4.3
   AMP + GTP <=> ADP + GDP  (cytosol)
   Genes: AK5 or AK5
   Evidence: PMID 9434148

9. Cytidylate Kinase (CMP) (GTP)
   GTP + Cytidine 5'-Monophosphate <=> GDP + Cytidine-5'-DIphosphate  (cytosol)
   Genes: AK5 or AK5
   Evidence: PMID 10215863

10. Nucleoside-Diphosphate Kinase (ATP:CDP), EC 2.7.4.6
   ATP + Cytidine-5'-DIphosphate <=> ADP + Cytidine-5'-Triphosphate  (cytosol)
   Genes: NME3 or (NME2 and NME1) or NME6 or NME7 or NME7 or (NME2 and NME1)

11. Cytidylate Kinase (dCMP) (GTP)
   GTP + Deoxycytidylic Acid <=> GDP + Deoxycytidine-5'-Diphosphate  (cytosol)
   Genes: AK5 or AK5
   Evidence: PMID 10215863

12. Nucleoside-Diphosphatase (dCDP), EC 3.6.1.6
   H2O + Deoxycytidine-5'-Diphosphate => H+ + Orthophosphate + Deoxycytidylic Acid  (cytosol)
   Genes: DCTPP1

13. Nucleoside-Diphosphate Kinase (ATP:dCDP), EC 2.7.4.6
   ATP + Deoxycytidine-5'-Diphosphate <=> ADP + Deoxycytidine-5'-Triphosphate  (cytosol)
   Genes: (NME3) or (NME2 and NME1) or (NME6) or (NME7) or (NME7) or (NME2 and NME1)

14. Guanylate Kinase (GMP:ATP), EC 2.7.4.8
   ATP + Guanosine-5'-Monophosphate <=> ADP + GDP  (cytosol)
   Genes: GUK1

15. Nucleoside-Diphosphate Kinase (ATP:GDP), EC 2.7.4.6
   ATP + GDP <=> ADP + GTP  (cytosol)
   Genes: NME3 or (NME2 and NME1) or NME6 or NME7 or NME7 or (NME2 and NME1)

16. Guanylate Cyclase, EC 4.6.1.2
   GTP => 3,5-Cyclic Guanosine Monophosphate + Diphosphate  (cytosol)
   Genes: (GUCY1A2 and GUCY1B1) or NPR2 or (GUCY1A1 and GUCY1B2) or GUCY2F or NPR2 or GUCY2C or NPR1 or (GUCY1A2 and GUCY1B2) or GUCY2D or (GUCY1A1 and GUCY1B1)
   Evidence: PMID 10449911, 10777682, 11565546, 11851379, 1352257, 14748740, 15371450, 7601467, 7761400, 7777544, 7954658, 8838319, 9097965, 9742212

17. 3', 5'-Cyclic-Nucleotide Phosphodiesterase, EC 3.1.4.17
   H2O + 3,5-Cyclic Guanosine Monophosphate => H+ + Guanosine-5'-Monophosphate  (cytosol)
   Genes: (PDE3A) or (PDE6C) or (GSKIP) or (PDE11A) or (PDE9A) or (PDE1A) or (SMAD3) or (PDE9A) or (PDE5A) or (PDE10A) or (LARS1) or (PDE6A and PDE6B and PDE6H) or (PDE3B) or (TMEM14C) or (PPHLN1) or (PDE1C) or (PDE1A) or (PDE2A) or (PDE9A) or (PDE1B) or (LARS1) or (ANAPC11) or (OSER1) or (PDE5A) or (TMEM138) or (CXXC5) or (PDE9A) or (PDE9A) or (PDE3B) or (PDE5A) or (JKAMP) or (PDE6A and PDE6C and PDE6B and PDE6D and PDE6G) or (PDE9A)
   Evidence: PMID 10952971, 12038792, 12135876, 12154085, 12565835, 14527714, 14604994, 15147193, 15272012, 15480303, 8786098, 8884271, 9210593, 9419816, 9624146, 9716380

18. 5'-Nucleotidase (GMP), EC 3.1.3.5
   H2O + Guanosine-5'-Monophosphate => Orthophosphate + Guanosine  (cytosol)
   Genes: NT5C2 or NT5C1A or NT5C3A or NT5E or NT5C1B
   Evidence: PMID 8450671
   Note: Wide specificity for 5'-nucleotides Also see EC 3.1.3.31

19. Guanosine Aminohydrolase, EC 3.5.4.15
   H2O + H+ + Guanosine <=> Ammonium + Xanthosine  (cytosol)
   Evidence: PMID 10348987, 14725335

20. Ribonucleoside-Diphosphate Reductase (GDP), EC 1.17.4.1
   GDP + Reduced Thioredoxin => H2O + Deoxyguanosine-5'-Diphosphate + Oxidized Thioredoxin  (cytosol)
   Genes: (RRM1 and RRM2) or RRM2B
   Evidence: PMID 14729598

21. Deoxyguanylate Kinase (dGMP:ATP), EC 2.7.4.12, 2.7.4.13, 2.7.4.8
   ATP + Dgmp <=> ADP + Deoxyguanosine-5'-Diphosphate  (cytosol)
   Genes: GUK1

22. Nucleoside-Diphosphate Kinase (ATP:dGDP), EC 2.7.4.6
   ATP + Deoxyguanosine-5'-Diphosphate <=> ADP + Deoxyguanosine-5'-Triphosphate  (cytosol)
   Genes: NME3 or (NME2 and NME1) or NME6 or NME7 or NME7 or (NME2 and NME1)

23. Thioredoxin Reductase (NADPH), EC 1.8.1.9
   H+ + NADPH + Oxidized Thioredoxin => NADP+ + Reduced Thioredoxin  (cytosol)
   Genes: TXNRD1 or TXNRD1 or TXNRD1 or TXNRD1
   Evidence: PMID 8577704, 8999974

24. Ribonucleoside-Diphosphate Reductase (ADP), EC 1.17.4.1
   ADP + Reduced Thioredoxin => H2O + Deoxyadenosine Diphosphate + Oxidized Thioredoxin  (cytosol)
   Genes: (RRM1 and RRM2) or RRM2B
   Evidence: PMID 14729598

25. Adenylate Kinase (D Form), EC 2.7.4.3
   Deoxyadenosine Monophosphate + Deoxyadenosine Triphosphate <=> 2 Deoxyadenosine Diphosphate  (cytosol)
   Genes: AK5 or AK5
   Evidence: PMID 10215863
   Note: Inorganic triphosphate can also act as donor  This form was added for Staph based on KEGG evidence (SAB)

26. Nucleoside-Diphosphate Kinase (ATP:dADP), EC 2.7.4.6
   ATP + Deoxyadenosine Diphosphate <=> ADP + Deoxyadenosine Triphosphate  (cytosol)
   Genes: (NME3) or (NME2 and NME1) or (NME6) or (NME7) or (NME7) or (NME2 and NME1)

27. ATP:AMP Phosphotransferase Ec:2.7.4.11
   ATP + Deoxyadenosine Monophosphate <=> ADP + Deoxyadenosine Diphosphate  (cytosol)
   Genes: AK2 or AK1 or AK7 or AK5 or AK4 or 100507855
   Evidence: PMID 11768308

28. IMP Dehydrogenase, EC 1.1.1.205
   H2O + NAD+ + Inosine-5'-Monophosphate => H+ + NADH + Xanthylic Acid  (cytosol)
   Genes: IMPDH1 or IMPDH2 or IMPDH1
   Evidence: PMID 16464785

29. 5'-Nucleotidase (XMP), EC 3.1.3.5
   H2O + Xanthylic Acid => Orthophosphate + Xanthosine  (cytosol)
   Genes: NT5C2 or NT5C or NT5C1B or NT5C1B or NT5C1A or NT5C3A or NT5E
   Evidence: PMID 15699053
   Note: Wide specificity for 5'-nucleotides Also see EC 3.1.3.31. Rat

30. ATP Diphosphohydrolase, EC 3.6.1.5
   2 H2O + ATP => 2 H+ + 2 Orthophosphate + AMP  (extracellular space)
   Genes: ENTPD2 or ENTPD2 or ENTPD1 or ENTPD3 or ENTPD6 or ENTPD5
   Evidence: PMID 8955160, 9676430

31. Cytidylate Kinase (CMP), Mitochondrial, EC 2.7.4.14
   ATP + Cytidine 5'-Monophosphate <=> ADP + Cytidine-5'-DIphosphate  (mitochondrion)
   Genes: CMPK2
   Evidence: PMID 17999954
   Note: No evidence in the mitochondrion

32. Nucleoside-Diphosphate Kinase (ATP:CDP), Mitochondrial, EC 2.7.4.6
   ATP + Cytidine-5'-DIphosphate <=> ADP + Cytidine-5'-Triphosphate  (mitochondrion)
   Genes: NME4 or NME6
   Evidence: PMID 9099850
   Note: Many nucleoside diphosphates (eight described) can act as acceptors. While many ribo- and deoxyribonucleoside triphosphates can act as donors, only ATP is chosen as a donor to minimize the number of total reactions.

33. Deoxycytidine Kinase, Mitochondrial (ATP), EC 2.7.1.74
   ATP + Deoxycytidine <=> H+ + ADP + Deoxycytidylic Acid  (mitochondrion)
   Evidence: PMID 265735
   Note: IT (2.7.1.74)

34. Deoxyguanosine Kinase, EC 2.7.1.113
   ATP + Deoxyguanosine => H+ + ADP + Dgmp  (mitochondrion)
   Genes: DGUOK or DGUOK or DGUOK or DGUOK or DGUOK
   Evidence: PMID 12535661, 8692979

35. Deoxyguanylate Kinase (dGMP:dATP), Mitochondrial, EC 2.7.4.8
   Deoxyadenosine Triphosphate + Dgmp <=> Deoxyadenosine Diphosphate + Deoxyguanosine-5'-Diphosphate  (mitochondrion)
   Note: Added EC- JLR IT

36. Nucleoside-Diphosphate Kinase (ATP:dGDP), Mitochondrial, EC 2.7.4.6
   ATP + Deoxyguanosine-5'-Diphosphate => ADP + Deoxyguanosine-5'-Triphosphate  (mitochondrion)
   Genes: NME4 or NME6
   Evidence: PMID 9099850
   Note: Many nucleoside diphosphates (eight described) can act as acceptors. While many ribo- and deoxyribonucleoside triphosphates can act as donors, only ATP is chosen as a donor to minimize the number of total reactions.

37. 5'-Nucleotidase (AMP), Extracellular, EC 3.1.3.5
   H2O + AMP => Adenosine + Orthophosphate  (extracellular space)
   Genes: NT5E or NT5C
   Evidence: PMID 14578500
   Note: Wide specificity for 5'-nucleotides Also see EC 3.1.3.31

38. Sulfate Adenylyltransferase, EC 2.7.7.4
   H+ + ATP + Sulfate => Diphosphate + 5-Adenylyl Sulfate  (cytosol)
   Genes: PAPSS2 or PAPSS1
   Evidence: PMID 11931637, 12716056

39. Adenylyl-Sulfate Kinase, EC 2.7.1.25
   ATP + 5-Adenylyl Sulfate => H+ + ADP + 3'-Phosphoadenylyl Sulfate  (cytosol)
   Genes: PAPSS2 or PAPSS1
   Evidence: PMID 11931637, 12716056

40. 3', 5'-Bisphosphate Nucleotidase (Paps), EC 3.1.3.7
   H2O + 3'-Phosphoadenylyl Sulfate => Orthophosphate + 5-Adenylyl Sulfate  (cytosol)
   Genes: BPNT1
   Evidence: PMID 10224133

41. Adenylate Kinase, EC 2.7.4.3
   ATP + AMP <=> 2 ADP  (cytosol)
   Genes: AK7 or AK1 or AK5 or AK5 or AK2

42. 3', 5'-Bisphosphate Nucleotidase, EC 3.1.3.7
   H2O + Adenosine 3,5-Bismonophosphate => Orthophosphate + AMP  (cytosol)
   Genes: BPNT1
   Evidence: PMID 10224133

43. DTMP Kinase, EC 2.7.4.12, 2.7.4.13, 2.7.4.9
   ATP + Deoxythymidine-5'-Phosphate => ADP + Deoxythymidine-5'-Diphosphate  (cytosol)
   Genes: DTYMK

44. Nucleoside-Diphosphate Kinase (ATP:dTDP), EC 2.7.4.6
   ATP + Deoxythymidine-5'-Diphosphate <=> ADP + Deoxythymidine-5'-Triphosphate  (cytosol)
   Genes: (NME3) or (NME2 and NME1) or (NME6) or (NME7) or (NME7) or (NME2 and NME1)

45. Nucleoside-Diphosphate Kinase (ATP:UDP), EC 2.7.4.6
   ATP + Uridine Diphosphate <=> ADP + Uridine-5'-TrIphosphate  (cytosol)
   Genes: NME3 or (NME2 and NME1) or NME6 or NME7 or NME7 or (NME2 and NME1)

46. Nucleoside-Diphosphate Kinase (ATP:IDP), EC 2.7.4.6
   ATP + Inosine-5'-Diphosphate <=> ADP + Iinosine-5'-Triphosphate  (cytosol)
   Genes: (NME3) or (NME2 and NME1) or (NME6) or (NME7) or (NME7) or (NME2 and NME1)

47. ATP:dUMP Phosphotransferase, EC 3.2.1.18
   ATP + Deoxyuridine-5'-Monophosphate <=> ADP + Deoxyuridine-5'-Diphosphate  (cytosol)
   Evidence: PMID 22041191
   Note: taken from adipocyte model

48. DUTP:Cytidine 5-Phosphotransferase, EC 2.7.1.48
   Cytidine + Deoxyuridine-5'-Triphosphate <=> H+ + Cytidine 5'-Monophosphate + Deoxyuridine-5'-Diphosphate  (cytosol)
   Genes: UCK1 or UCK2
   Evidence: PMID 11306702, 9923963

49. DUTP:Uridine 5-Phosphotransferase, EC 2.7.1.48
   Uridine + Deoxyuridine-5'-Triphosphate <=> H+ + Deoxyuridine-5'-Diphosphate + Uridine-5'-Monophosphate  (cytosol)
   Genes: UCK1 or UCK2 or UCKL1
   Evidence: PMID 11306702, 11494055, 64250, 9923963

50. Nucleoside-Diphosphate Kinase (ATP:dUDP), EC 2.7.4.6
   ATP + Deoxyuridine-5'-Diphosphate <=> ADP + Deoxyuridine-5'-Triphosphate  (cytosol)
   Genes: (NME3) or (NME2 and NME1) or (NME6) or (NME7) or (NME7) or (NME2 and NME1)

51. 5'-Nucleotidase (dAMP), EC 3.1.3.5
   H2O + Deoxyadenosine Monophosphate => Orthophosphate + 2-Deoxyadenosine  (cytosol)
   Genes: NT5C2 or NT5C or NT5C1B or NT5C1B or NT5C1A or NT5C3A or NT5E
   Evidence: PMID 8450671
   Note: Wide specificity for 5'-nucleotides Also see EC 3.1.3.31

52. 5'-Nucleotidase (AMP), EC 3.1.3.5
   H2O + AMP => Orthophosphate + Adenosine  (cytosol)
   Genes: NT5C2 or NT5C1B or NT5C1B or NT5C or NT5C1A or NT5C3A
   Evidence: PMID 11133996
   Note: Wide specificity for 5'-nucleotides Also see EC 3.1.3.31

53. Adenosine Kinase, EC 2.7.1.20, 2.7.1.74
   ATP + Adenosine => H+ + ADP + AMP  (cytosol)
   Genes: ADK or ADK

54. 5'-Nucleotidase (dGMP), EC 3.1.3.5
   H2O + Dgmp => Orthophosphate + Deoxyguanosine  (cytosol)
   Genes: NT5C2 or NT5C or NT5C1B or NT5C1B or NT5C1A or NT5C3A or NT5E
   Evidence: PMID 10899995
   Note: Wide specificity for 5'-nucleotides Also see EC 3.1.3.31

55. ADPribose Diphosphatase, EC 3.6.1.13
   H2O + Adenosine-5'-Diphosphate-Ribose => 2 H+ + AMP + Alpha-D-Ribose 5-Phosphate  (cytosol)
   Genes: NUDT5
   Evidence: PMID 10567213, 10722730, 12717453

56. Adentylate Kinase (GTP), EC 2.7.4.10, 2.7.4.4
   AMP + GTP <=> ADP + GDP  (mitochondrion)
   Genes: AK3
   Evidence: PMID 11485571

57. Nucleoside-Diphosphate Kinase (ATP:GDP), Mitochondrial, EC 2.7.4.6
   ATP + GDP <=> ADP + GTP  (mitochondrion)
   Genes: NME4 or NME6
   Evidence: PMID 9099850
   Note: Many nucleoside diphosphates (eight described) can act as acceptors. While many ribo- and deoxyribonucleoside triphosphates can act as donors, only ATP is chosen as a donor to minimize the number of total reactions.

58. Deoxyuridine Kinase (ATP:Deoxyuridine), Mitochondrial, EC 2.7.1.21
   ATP + Deoxyuridine => H+ + ADP + Deoxyuridine-5'-Monophosphate  (mitochondrion)
   Genes: TK2
   Evidence: PMID 12535661, 9342341

59. 5'-Nucleotidase (dUMP), Mitochondrial, EC 3.1.3.5
   H2O + Deoxyuridine-5'-Monophosphate => Orthophosphate + Deoxyuridine  (mitochondrion)
   Genes: NT5M
   Evidence: PMID 10899995
   Note: Wide specificity for 5'-nucleotides Also see EC 3.1.3.31

60. Uridylate Kinase (dUMP), Mitochondrial, EC 2.7.4.14
   ATP + Deoxyuridine-5'-Monophosphate <=> ADP + Deoxyuridine-5'-Diphosphate  (mitochondrion)
   Genes: DTYMK
   Evidence: PMID 17999954

61. Nucleoside-Diphosphate Kinase (ATP:dUDP), Mitochondrial, EC 2.7.4.6
   ATP + Deoxyuridine-5'-Diphosphate <=> ADP + Deoxyuridine-5'-Triphosphate  (mitochondrion)
   Genes: NME4 or NME6
   Evidence: PMID 9099850
   Note: Many nucleoside diphosphates (eight described) can act as acceptors. While many ribo- and deoxyribonucleoside triphosphates can act as donors, only ATP is chosen as a donor to minimize the number of total reactions.

62. DUTP Diphosphatase, EC 3.6.1.23
   H2O + Deoxyuridine-5'-Triphosphate => H+ + Diphosphate + Deoxyuridine-5'-Monophosphate  (mitochondrion)
   Genes: DUT or ITPA
   Evidence: PMID 12799180, 8631816, 9070952

63. 5'-Nucleotidase (dTMP), Mitochondrial, EC 3.1.3.5
   H2O + Deoxythymidine-5'-Phosphate => Orthophosphate + Thymidine  (mitochondrion)
   Genes: NT5M
   Evidence: PMID 10899995
   Note: Wide specificity for 5'-nucleotides Also see EC 3.1.3.31

64. Thymidine Kinase (ATP:Thymidine), EC 2.7.1.21
   ATP + Thymidine => H+ + ADP + Deoxythymidine-5'-Phosphate  (mitochondrion)
   Genes: TK2
   Evidence: PMID 12535661, 9342341